One subsystem of 1056_or_mb1_mdr_rdr_dp_mb2_lib_bz_fix (JorgeAEP/JorgeEspejel_MasterThesis), a genome-scale metabolic model of an organism or community that the file does not name: 10 reactions and 8 genes.
The model file names no subsystems; reactions are grouped by the subsystem or pathway that their identifiers have in BiGG, VMH, KEGG or MetaCyc, so a group may be only a fragment of its pathway.

reaction | equation | compartment | EC | gene rule | PMID
Acetyl CoA C acyltransferase  decanoyl CoA | Acetyl-CoA + Decanoyl CoA ⇌ 3-Oxododecanoyl-CoA + CoA | cytosol | 2.3.1.16 | LGNGDG_01224 | -
Acetyl CoA C acyltransferase  dodecanoyl CoA | Acetyl-CoA + Dodecanoyl CoA n C120CoA ⇌ 3-Oxotetradecanoyl-CoA + CoA | cytosol | - | LGNGDG_01224 | -
Acyl CoA dehydrogenase  2 methylbutnoyl CoA | 2 2-Methylbutanoyl-CoA + O2 → 2 Trans-2-Methylbut-2-enoyl-CoA + 2 H2O | cytosol | 1.3.99.2 | LGNGDG_01897 | -
Acyl CoA dehydrogenase  decanoyl CoA | Decanoyl CoA + NAD+ ⇌ Trans-Dec-2-enoyl-CoA + H+ + NADH | cytosol | 1.3.99.3 | LGNGDG_01897 or LGNGDG_04249 | -
Acyl CoA dehydrogenase  dodecanoyl CoA | Dodecanoyl CoA n C120CoA + NAD+ ⇌ H+ + NADH + Trans Dodec 2 enoyl CoA | cytosol | - | LGNGDG_01897 or LGNGDG_04249 | -
3 hydroxyacyl CoA dehydratase  3 hydroxydodecanoyl CoA | (S)-3-Hydroxydodecanoyl-CoA ⇌ H2O + Trans Dodec 2 enoyl CoA | cytosol | 4.2.1.17, 4.2.1.74 | - | -
Acyl-CoA dehydrogenase (hexadecanoyl-CoA) | NAD+ + Palmitoyl-CoA (n-C16:0CoA) ⇌ H+ + Trans-Hexadec-2-enoyl-CoA + NADH | cytosol | - | LGNGDG_01897 or LGNGDG_04249 | -
3 hydroxyacyl CoA dehydrogenase  acetoacetyl CoA | Acetoacetyl-CoA + H+ + NADH ⇌ S 3 Hydroxybutyryl CoA + NAD+ | cytosol | 1.1.1.35 | LGNGDG_01225 | -
3 hydroxyacyl CoA dehydrogenase | 3-Hydroxy-2-methylpropanoate + NAD+ → H+ + S Methylmalonate semialdehyde + NADH | cytosol | - | LGNGDG_01225 | -
B-ketoacyl synthetase (n-C14:0) | Acetyl-CoA + 17 H+ + 6 Malonyl CoA + 12 NADPH → 6 CO2 + 7 CoA + 5 H2O + 12 NADP+ + Tetradecanoate (n-C14:0) | cytosol | 2.3.1.41 | (LGNGDG_00159 and LGNGDG_02605 and LGNGDG_03937) or (LGNGDG_02052 and LGNGDG_02605 and LGNGDG_03937) | -

Genes: LGNGDG_01224, LGNGDG_01897, LGNGDG_04249, LGNGDG_01225, LGNGDG_00159, LGNGDG_02605, LGNGDG_03937, LGNGDG_02052

Subsystem: Lipids